Cardiolipin Biosynthesis CL(11:0/a-21:0/22:0/a-25:0) (SMP0186594)

Organism: Homo sapiens
Category: Metabolite Pathway / Metabolic

Summary:
Cardiolipin (CL) is an important component of the inner mitochondrial membrane where it constitutes about 20% of the total lipid composition. It is essential for the optimal function of numerous enzymes that are involved in mitochondrial energy metabolism (Wikipedia). Cardiolipin biosynthesis occurs mainly in the mitochondria, but there also exists an alternative synthesis route for CDP-diacylglycerol that takes place in the endoplasmic reticulum. This second route may supplement this pathway. All membrane-localized enzymes are coloured dark green in the image. First, dihydroxyacetone phosphate (or glycerone phosphate) from glycolysis is used by the cytosolic enzyme glycerol-3-phosphate dehydrogenase [NAD(+)] to synthesize sn-glycerol 3-phosphate. Second, the mitochondrial outer membrane enzyme glycerol-3-phosphate acyltransferase esterifies an acyl-group to the sn-1 position of sn-glycerol 3-phosphate to form 1-acyl-sn-glycerol 3-phosphate (lysophosphatidic acid or LPA). Third, the enzyme 1-acyl-sn-glycerol-3-phosphate acyltransferase converts LPA into phosphatidic acid (PA or 1,2-diacyl-sn-glycerol 3-phosphate) by esterifying an acyl-group to the sn-2 position of the glycerol backbone. PA is then transferred to the inner mitochondrial membrane to continue cardiolipin synthesis. Fourth, magnesium-dependent phosphatidate cytidylyltransferase catalyzes the conversion of PA into CDP-diacylglycerol. Fifth, CDP-diacylglycerol--glycerol-3-phosphate 3-phosphatidyltransferase synthesizes phosphatidylglycerophosphate (PGP). Sixth, phosphatidylglycerophosphatase and protein-tyrosine phosphatase dephosphorylates PGP to form phosphatidylglycerol (PG). Last, cardiolipin synthase catalyzes the synthesis of cardiolipin by transferring a phosphatidyl group from a second CDP-diacylglycerol to PG. It requires a divalent metal cation cofactor.

Reactions among these elements:
1. Dihydroxyacetone phosphate + NADH => Glycerol 3-phosphate + NAD; catalysed by Glycerol-3-phosphate dehydrogenase [NAD(+)], cytoplasmic (GPD1)

Proteins:
Glycerol-3-phosphate dehydrogenase [NAD(+)], cytoplasmic (GPD1, P21695); 1-Acyl-sn-glycerol-3-phosphate acyltransferase epsilon (AGPAT5, Q9NUQ2); Phosphatidate cytidylyltransferase 2 (CDS2, O95674); CDP-diacylglycerol--glycerol-3-phosphate 3-phosphatidyltransferase, mitochondrial (PGS1, Q32NB8); Phosphatidylglycerophosphatase and protein-tyrosine phosphatase 1 (PTPMT1, Q8WUK0); Glycerol-3-phosphate acyltransferase

Genes in the diagram:
GPAM

Metabolites:
Anteisoheneicosanoyl-CoA; Coenzyme A; Cytidine monophosphate; Cytidine triphosphate; Dihydroxyacetone phosphate; Glycerol 3-phosphate; Hydrogen Ion; NAD; NADH; PG(16:0/16:0); Phosphate; Pyrophosphate; Undecanoyl-CoA; Water

References:
PMID 16678169, PMID 21173190, PMID 22409430, PMID 18238778, PMID 16460752, PMID 24549054, PMID 7772607, PMID 14702039, PMID 17974005